Organism: Homo sapiens
Category: Metabolic

## Summary
A triglyceride (TG, triacylglycerol, TAG, or triacylglyceride) is an ester derived from glycerol and three fatty acids. Triglycerides are the main constituents of body fat in humans and other animals, as well as vegetable fat. They are also present in the blood to enable the bidirectional transference of adipose fat and blood glucose from the liver, and are a major component of human skin oils. (Wikipedia) De novo biosynthesis of triglycerides is also known as the phosphatidic acid pathway, and it is mainly associated with the liver and adipose tissue. All membrane-localized enzymes are coloured dark green in the image. First, dihydroxyacetone phosphate (or glycerone phosphate) from glycolysis is used by the cytosolic enzyme glycerol-3-phosphate dehydrogenase [NAD(+)] to synthesize sn-glycerol 3-phosphate. Second, the mitochondrial outer membrane enzyme glycerol-3-phosphate acyltransferase esterifies an acyl-group to the sn-1 position of sn-glycerol 3-phosphate to form 1-acyl-sn-glycerol 3-phosphate (lysophosphatidic acid or LPA). The next three steps are localized to the endoplasmic reticulum membrane. The enzyme 1-acyl-sn-glycerol-3-phosphate acyltransferase converts LPA into phosphatidic acid (1,2-diacyl-sn-glycerol 3-phosphate) by esterifying an acyl-group to the sn-2 position of the glycerol backbone. Next, magnesium-dependent phosphatidate phosphatase catalyzes the conversion of phosphatidic acid into diacylglycerol. Last, the enzyme diacylglycerol O-acyltransferase synthesizes triacylglycerol from diacylglycerol and a fatty acyl-CoA.

## Reactions and transport
1. NADH + Dihydroxyacetone phosphate + Hydrogen Ion => NAD + Glycerol 3-phosphate; enzyme: Glycerol-3-phosphate dehydrogenase [NAD(+)], cytoplasmic (GPD1)
2. Isoeicosanoyl-CoA + Glycerol 3-phosphate => Coenzyme A + LPA(i-20:0/0:0); enzyme: Glycerol-3-phosphate acyltransferase 1, mitochondrial (GPAM)
3. LPA(i-20:0/0:0) + Anteisopentacosanoyl-CoA => Coenzyme A + PA(i-20:0/a-25:0); enzyme: 1-acyl-sn-glycerol-3-phosphate acyltransferase alpha (AGPAT1)
4. Water + PA(i-20:0/a-25:0) => DG(i-20:0/a-25:0/0:0) + Phosphate; enzyme: Phosphatidate phosphatase LPIN1 (LPIN1)
5. Palmityl-CoA + DG(i-20:0/a-25:0/0:0) => TG(i-20:0/a-25:0/16:0) + Coenzyme A; enzyme: Diacylglycerol O-acyltransferase 1 (DGAT1)

## Linked pathways
Glycolysis via Dihydroxyacetone phosphate

## Proteins
Glycerol-3-phosphate acyltransferase 1, mitochondrial (GPAM, Q9HCL2); Glycerol-3-phosphate dehydrogenase [NAD(+)], cytoplasmic (GPD1, P21695); 1-acyl-sn-glycerol-3-phosphate acyltransferase alpha (AGPAT1, Q99943); Diacylglycerol O-acyltransferase 1 (DGAT1, O75907); Phosphatidate phosphatase LPIN1 (LPIN1, Q14693)

## Metabolites
Anteisopentacosanoyl-CoA; Coenzyme A; DG(i-20:0/a-25:0/0:0); Dihydroxyacetone phosphate; Glycerol 3-phosphate; Hydrogen Ion; Isoeicosanoyl-CoA; LPA(i-20:0/0:0); NAD; NADH; PA(i-20:0/a-25:0); Palmityl-CoA; Phosphate; TG(i-20:0/a-25:0/16:0); Water

## References
PMID 18238778, PMID 21873652, PMID 16214399, PMID 8944226, PMID 24549054, PMID 7772607, PMID 14702039, PMID 17974005

Pathway: De Novo Triacylglycerol Biosynthesis TG(i-20:0/a-25:0/16:0) (SMP0040335, PW041239)